modelJoint_HS_ALL_c400 (opencobra/cobratoolbox): IMP Synthesis
Organism: Bacteroides thetaiotaomicron VPI-5482
13 reactions and 3 genes.

reaction | equation | compartment | EC | gene rule | PMID
phosphoribosylaminoimidazole carboxylase (mutase rxn) | HP5aizc <-> HP5caiz | cytosol | - | - | -
phosphoribosylaminoimidazole carboxylase | HPair + HPatp + HPhco3 <-> HP5caiz + HPadp + HPh + HPpi | cytosol | - | - | -
phosphoribosylglycinamide synthase | HPatp + HPgly + HPpram <-> HPadp + HPgar + HPh + HPpi | cytosol | - | HP1218 | -
phosphoribosylaminoimidazolesuccinocarboxamide synthase | HP5aizc + HPasp-L + HPatp <-> HP25aics + HPadp + HPh + HPpi | cytosol | - | - | -
adenylosuccinate lyase | HP25aics <-> HPaicar + HPfum | cytosol | - | HP1112 | -
phosphoribosylaminoimidazolecarboxamide formyltransferase | HP10fthf + HPaicar <-> HPfprica + HPthf | cytosol | - | - | -
IMP cyclohydrolase | HPh2o + HPimp <-> HPfprica | cytosol | - | - | -
phosphoribosylpyrophosphate synthetase | HPatp + HPr5p <-> HPamp + HPh + HPprpp | cytosol | - | HP0742 | -
glutamine phosphoribosyldiphosphate amidotransferase | HPgln-L + HPh2o + HPprpp -> HPglu-L + HPppi + HPpram | cytosol | - | - | -
phosphoribosylglycinamide formyltransferase, irreversible | HP10fthf + HPgar -> HPfgam + HPh + HPthf | cytosol | - | - | -
phosphoribosylformylglycinamidine synthase | HPatp + HPfgam + HPgln-L + HPh2o -> HPadp + HPfpram + HPglu-L + HPh + HPpi | cytosol | - | - | -
phosphoribosylaminoimidazole synthase | HPatp + HPfpram -> HPadp + HPair + 2 HPh + HPpi | cytosol | - | - | -
GAR transformylase-T | HPatp + HPfor + HPgar -> HPadp + HPfgam + HPh + HPpi | cytosol | - | - | -